1225197.5 (emmamglass/PATHGENN): Streptomycin biosynthesis
Organism: Streptococcus mutans B04Sm5
6 reactions and 6 genes.
The model file names no subsystems; reactions are grouped by the subsystem or pathway that their identifiers have in BiGG, VMH, KEGG or MetaCyc, so a group may be only a fragment of its pathway.
Gene identifiers with a prefix, such as smut:SMUGS5_02385, appear to be sequence matches in KEGG and can belong to other species.

- D-Glucose + ATP <-> ADP + H+ + D-glucose-6-phosphate in the cytosol. Hexokinase (EC 2.7.1.1, 2.7.1.2), encoded by smut:SMUGS5_02385.
- Glucose-1-phosphate + TTP <-> PPi + dTDPglucose in the cytosol. Dttp:Alpha-D-Glucose-1-Phosphate Thymidylyltransferase (EC 2.7.7.24), encoded by smu:SMU_1461.
- dTDPglucose -> H2O + dTDP-4-oxo-6-deoxy-D-glucose in the cytosol. Dtdp-Glucose 4,6-Dehydratase (EC 4.2.1.46), encoded by smc:SmuNN2025_0649.
- dTDP-4-oxo-6-deoxy-D-glucose <-> dTDP-4-oxo-L-rhamnose in the cytosol. dTDP-4-dehydro-6-deoxy-D-glucose 3,5-epimerase (EC 5.1.3.13), encoded by smj:SMULJ23_0654.
- NADPH + H+ + dTDP-4-oxo-L-rhamnose <-> dTDP-rhamnose + NADP in the cytosol. Dtdp-4-Dehydrorhamnose Reductase (EC 1.1.1.133), encoded by smut:SMUGS5_03645.
- Inositol 3-phosphate + H2O -> Phosphate + L-Inositol in the cytosol. Myo-Inositol-1(Or 4)-Monophosphatase (EC 3.1.3.25), encoded by smj:SMULJ23_0900.

Genes: smj:SMULJ23_0654, smut:SMUGS5_02385, smu:SMU_1461, smj:SMULJ23_0900, smc:SmuNN2025_0649, smut:SMUGS5_03645